gapfilled_cpd00001_c0 (C-CoMP-STC/GEM-mit1002): Terpenoid backbone biosynthesis
Organism: an organism or community that the file does not name
9 reactions and 9 genes.
The model file names no subsystems; reactions are grouped by the subsystem or pathway that their identifiers have in BiGG, VMH, KEGG or MetaCyc, so a group may be only a fragment of its pathway.

- NADP + 2-C-methyl-D-erythritol4-phosphate ⇌ NADPH + H+ + 1-deoxy-D-xylulose5-phosphate in the cytosol. 1-Deoxy-D-xylulose-5-phosphate isomeroreductase (EC 1.1.1.267), encoded by 984.
- 2 NADPH + 2 H+ + HMG-CoA → 2 NADP + CoA + Mevalonic acid in the cytosol. (R)-Mevalonate:NADP+ oxidoreductase (CoA acylating) (EC 1.1.1.34), encoded by 3531 or 776.
- NADH + H+ + 1-Hydroxy-2-methyl-2-butenyl 4-diphosphate → H2O + NAD + DMAPP in the cytosol. 1-hydroxy-2-methyl-2-(E)-butenyl 4-diphosphate reductase (dmpp) (EC 1.17.1.2), encoded by 2649.
- CTP + 2-C-methyl-D-erythritol4-phosphate → PPi + 4--cytidine5-diphospho-2-C-methyl-D-erythritol in the cytosol. CTP: 2-C-Methyl-D-erythritol 4-phosphate cytidylyltransferase (EC 2.7.7.60), encoded by 611.
- ATP + 4--cytidine5-diphospho-2-C-methyl-D-erythritol → ADP + H+ + 2-phospho-4--cytidine5-diphospho-2-C-methyl-D-erythritol in the cytosol. ATP:4-(Cytidine 5'-diphospho)-2-C-methyl-D-erythritol 2-phosphotransferase (EC 2.7.1.148), encoded by 1449.
- 2-phospho-4--cytidine5-diphospho-2-C-methyl-D-erythritol ⇌ CMP + 2-C-methyl-D-erythritol2-4-cyclodiphosphate in the cytosol. 2-Phospho-4-(cytidine 5'-diphospho)-2-C-methyl-D-erythritol CMP-lyase (cyclizing) (EC 4.6.1.12), encoded by 610.
- NADPH + H+ + 1-Hydroxy-2-methyl-2-butenyl 4-diphosphate → H2O + NADP + Isopentenyldiphosphate in the cytosol. isopentenyl-diphosphate:NAD(P)+ oxidoreductase (EC 1.17.1.2), encoded by 2649.
- Isopentenyldiphosphate + Geranyldiphosphate → PPi + H+ + Farnesyldiphosphate in the cytosol. Geranyl-diphosphate:isopentenyl-diphosphate geranyltrans-transferase (EC 2.5.1.10), encoded by 2602.
- 5 Isopentenyldiphosphate + Farnesyldiphosphate → 5 PPi + 5 H+ + Farnesylfarnesylgeraniol in the cytosol. (2E,6E)-farnesyl-diphosphate:isopentenyl-diphosphate farnesyltranstransferase (adding 5 isopentenyl units) (EC 2.5.1.90), encoded by 559.